N-Glycan biosynthesis in Flavobacterium johnsoniae (strain ATCC 17061 / DSM 2064 / UW101)
Subsystem of Path2Models BMID000000140637, a genome-scale metabolic model of Flavobacterium johnsoniae (strain ATCC 17061 / DSM 2064 / UW101). It holds 1 reaction and 1 gene.
The model assigns no subsystems; reactions are grouped by the KEGG pathway of their KEGG reaction, so a group may be only a fragment of its pathway. Arrows are two-way because the pipeline did not curate directions.

1. GDPmannose:dolichyl-phosphate O-beta-D-mannosyltransferase (MNXR59218_i), EC 2.4.1.83
   H(+) + GDP-alpha-D-mannose + Dolichyl phosphate <-> Dolichyl phosphate D-mannose + GDP(2-)  (intracellular)
   Genes: FJOH_RS02920 [Fjoh_0554]